iHsaEC21_clean (MSBIDynamics/HMPV-Host-VBOF): Alanine and Aspartate Metabolism
Organism: an organism or community that the file does not name
5 reactions and 6 genes.
The model file names no subsystems; reactions are grouped by the subsystem or pathway that their identifiers have in BiGG, VMH, KEGG or MetaCyc, so a group may be only a fragment of its pathway.

reaction | equation | compartment | EC | gene rule | PMID
alanine racemase | L-alanine <-> D-Alanine | CCO-CYTOSOL | 5.1.1.1 | PROSC | -
L-alanine transaminase | 2-Oxoglutarate + L-alanine <-> Pyruvate + glutamate | CCO-CYTOSOL | 2.6.1.2 | GPT2 or GPT | -
aspartate transaminase | 2-Oxoglutarate + L-Aspartate <-> Oxaloacetate + glutamate | CCO-CYTOSOL | 2.6.1.1 | GOT1 | -
asparagine synthase (glutamine-hydrolysing) | L-glutamine + H2O + ATP + L-Aspartate -> L-asparagine + AMP + Diphosphate + glutamate + H+ | CCO-CYTOSOL | 6.3.5.4 | ASNS or ASNS or ASNS | -
aspartate transaminase | 2-Oxoglutarate + L-Aspartate <-> Oxaloacetate + L-Glutamate | CCO-MIT-LUM | 2.6.1.1 | GOT2 | -

Genes: PROSC, GPT2, GPT, ASNS, GOT1, GOT2